Polycyclic aromatic hydrocarbon degradation - Variovorax sp. EBFNA2
KEGG pathway vae00624
Organism: Variovorax sp. EBFNA2 (Prokaryotes > Bacteria > Betaproteobacteria > Variovorax)
Projected from a reference pathway through KEGG orthologs, so not all of it need apply to this organism.
Only part of this genome's gene assignments is listed here.
Class: Metabolism > Xenobiotics biodegradation and metabolism

[Reactions]
  3,4-Dihydroxybenzoate => 3-Carboxy-cis,cis-muconate. 3,4-Dihydroxybenzoate + Oxygen <=> 3-Carboxy-cis,cis-muconate (R01631, EC 1.13.11.3). Catalysed by protocatechuate 3,4-dioxygenase, alpha subunit: pcaG (RZE79_26130); protocatechuate 3,4-dioxygenase, beta subunit: pcaH (RZE79_26125).
